One subsystem of Lactobacillus agilis strain UMNLA6 (Tjmoutinho/Lactobacillus), a genome-scale metabolic model of Ligilactobacillus agilis: 18 reactions and 15 genes.
The model file names no subsystems; reactions are grouped by the subsystem or pathway that their identifiers have in BiGG, VMH, KEGG or MetaCyc, so a group may be only a fragment of its pathway.

- H2O + NADP + gamma-glutamyl-gamma-butyraldehyde -> NADPH + 2 H+ + gamma-Glutamyl-GABA in the cytosol. gamma-glutamyl-gamma aminobutyric acid dehydrogenase (EC 1.2.1.-), encoded by 1601_._7_._peg_._1226.
- 2-Oxoglutarate + N-Acetylornithine <-> L-Glutamate + 2-Acetamido-5-oxopentanoate in the cytosol. N2-Acetyl-L-ornithine:2-oxoglutarate aminotransferase (EC 2.6.1.11), encoded by 1601_._7_._peg_._906.
- ATP + L-Glutamate <-> ADP + L-Glutamyl 5-phosphate in the cytosol. ATP:L-glutamate 5-phosphotransferase (EC 2.7.2.11), encoded by 1601_._7_._peg_._1679.
- NADPH + H+ + L-Glutamyl 5-phosphate -> NADP + Phosphate + L-Glutamate5-semialdehyde in the cytosol. L-glutamate-5-semialdehyde:NADP+ 5-oxidoreductase (phosphorylating) (EC 1.2.1.41), encoded by 1601_._7_._peg_._1678.
- L-Glutamate5-semialdehyde -> H2O + H+ + 1-Pyrroline-5-carboxylate in the cytosol. L-glutamate 5-semialdehyde dehydratase (spontaneous), no gene assigned.
- NADP + L-Proline <-> NADPH + 2 H+ + 1-Pyrroline-5-carboxylate in the cytosol. L-Proline:NADP+ 5-oxidoreductase (EC 1.5.1.2), encoded by 1601_._7_._peg_._284.
- NAD + L-Proline <-> NADH + 2 H+ + 1-Pyrroline-5-carboxylate in the cytosol. L-Proline:NAD+ 5-oxidoreductase (EC 1.5.1.2), encoded by 1601_._7_._peg_._284.
- Acetyl-CoA + L-Glutamate -> CoA + H+ + N-Acetyl-L-glutamate in the cytosol. Acetyl-CoA:L-glutamate N-acetyltransferase (EC 2.3.1.1), encoded by 1601_._7_._peg_._904.
- L-Glutamate + N-Acetylornithine <-> Ornithine + N-Acetyl-L-glutamate in the cytosol. N2-Acetyl-L-ornithine:L-glutamate N-acetyltransferase (EC 2.3.1.35), encoded by 1601_._7_._peg_._904.
- Ornithine + H+ -> CO2 + Putrescine in the cytosol. L-ornithine carboxy-lyase (putrescine-forming) (EC 4.1.1.17), encoded by 1601_._7_._peg_._1682 or 1601_._7_._peg_._1316.
- Ornithine -> NH3 + L-Proline in the cytosol. L-ornithine ammonia-lyase (cyclizing; L-proline-forming) (EC 4.3.1.12), encoded by 1601_._7_._peg_._1889.
- L-Arginine + GABA <-> Ornithine + 4-Guanidinobutanoate in the cytosol. L-Arginine:4-aminobutanoate amidinotransferase (EC 2.1.4.1), encoded by 1601_._7_._peg_._1293 or 1601_._7_._peg_._1466.
- Ornithine + Carbamoylphosphate -> Phosphate + H+ + Citrulline in the cytosol. Carbamoyl-phosphate:L-ornithine carbamoyltransferase (EC 2.1.3.3), encoded by 1601_._7_._peg_._907.
- ATP + N-Acetyl-L-glutamate <-> ADP + n-acetylglutamyl-phosphate in the cytosol. ATP:N-acetyl-L-glutamate 5-phosphotransferase (EC 2.7.2.8), encoded by 1601_._7_._peg_._905 or 1601_._7_._peg_._905.
- NADPH + H+ + n-acetylglutamyl-phosphate -> NADP + Phosphate + 2-Acetamido-5-oxopentanoate in the cytosol. N-acetyl-L-glutamate-5-semialdehyde:NADP+ 5-oxidoreductase (phosphrylating) (EC 1.2.1.38), encoded by 1601_._7_._peg_._903.
- Carbamoylphosphate + N-Acetylornithine -> Phosphate + H+ + N-Acetyl-L-citrulline in the cytosol. carbamoyl-phosphate:N2-acetyl-L-ornithine carbamoyltransferase (EC 2.1.3.9), encoded by 1601_._7_._peg_._1467.
- H2O + NAD + 4-Aminobutanal -> NADH + 2 H+ + GABA in the cytosol. 4-aminobutanal:NAD+ 1-oxidoreductase (EC 1.2.1.-, 1.2.1.19, 1.2.1.3), encoded by 1601_._7_._peg_._1226.
- H2O + NAD + gamma-glutamyl-gamma-butyraldehyde -> NADH + 2 H+ + gamma-Glutamyl-GABA in the cytosol. rxn05126 (EC 1.2.1.-), encoded by 1601_._7_._peg_._1226.

Subsystem: Arginine and proline metabolism